Alcanivorax-pacificus (paromita98/RECONSTRUCTION-OF-GENOME-SCALE-METABOLIC-MODEL): glycine biosynthesis II
Organism: Isoalcanivorax pacificus
10 reactions and 8 genes.

- Pyruvate + NAD + CoA => CO2 + NADH + Acetyl-CoA in the cytosol. pyruvate:NAD+ 2-oxidoreductase (CoA-acetylating) (EC 1.2.4.1), encoded by NZ_CP004387_1_1059545_1062199 or NZ_CP004387_1_1062589_1063824 or NZ_CP004387_1_1786635_1787879 or NZ_CP004387_1_1787956_1789392.
- NAD + Glycine + Tetrahydrofolate => CO2 + NH3 + NADH + 5-10-Methylenetetrahydrofolate in the cytosol. glycine synthase (EC 1.8.1.4, 1.6.4.3), encoded by (NZ_CP004387_1_218609_219913 and NZ_CP004387_1_219988_221430) or NZ_CP004387_1_1787956_1789392 or NZ_CP004387_1_217012_218079.
- NAD + Dihydrolipoamide <=> H+ + NADH + Lipoamide in the cytosol. Dihydrolipoamide:NAD+ oxidoreductase (EC 1.8.1.4, 1.6.4.3), encoded by NZ_CP004387_1_1787956_1789392.
- H+ + NAD + CoA + 2-Oxoadipate => CO2 + NADH + Glutaryl-CoA in the cytosol. 2-oxoadipate dehydrogenase complex (EC 1.2.4.2), encoded by NZ_CP004387_1_1783760_1786591 or NZ_CP004387_1_1786635_1787879 or NZ_CP004387_1_1787956_1789392.
- H2O + 5-10-Methenyltetrahydrofolate <=> H+ + 5-Formyltetrahydrofolate in the cytosol. S-Aminomethyldihydrolipoylprotein:(6S)-tetrahydrofolate aminomethyltransferase (ammonia-forming) (EC 2.1.2.10), encoded by NZ_CP004387_1_217012_218079.
- NAD + 2-Oxoglutarate + CoA => CO2 + NADH + Succinyl-CoA in the cytosol. 2-Oxoglutarate dehydrogenase complex (EC 1.2.4.2), encoded by NZ_CP004387_1_1783760_1786591 or NZ_CP004387_1_1786635_1787879 or NZ_CP004387_1_1787956_1789392.
- NAD + Dihydrolipoamide-E <=> H+ + NADH + Enzyme N6-(lipoyl)lysine in the cytosol. enzyme N6-(dihydrolipoyl)lysine:NAD+ oxidoreductase (EC 1.8.1.4, 1.6.4.3), encoded by NZ_CP004387_1_1787956_1789392.
- H+ + Glycine + Lipoylprotein <=> CO2 + S-Aminomethyldihydrolipoylprotein in the cytosol. glycine:lipoylprotein oxidoreductase (decarboxylating and acceptor-aminomethylating) (EC 1.4.4.2), encoded by NZ_CP004387_1_218609_219913 and NZ_CP004387_1_219988_221430.
- Tetrahydrofolate + S-Aminomethyldihydrolipoylprotein => NH3 + 5-10-Methylenetetrahydrofolate + Dihydrolipolprotein in the cytosol. S-aminomethyldihydrolipoylprotein:(6S)-tetrahydrofolate aminomethyltransferase (ammonia-forming) (EC 2.1.2.10), encoded by NZ_CP004387_1_217012_218079.
- NAD + Dihydrolipolprotein <=> H+ + NADH + Lipoylprotein in the cytosol. dihydrolipoylprotein:NAD+ oxidoreductase (EC 1.8.1.4, 1.6.4.3), encoded by NZ_CP004387_1_1787956_1789392.